Cardiolipin Biosynthesis CL(22:5(7Z,10Z,13Z,16Z,19Z)/18:1(9Z)/20:5(5Z,8Z,11Z,14Z,17Z)/18:0) (SMP0241552)

Organism: Homo sapiens
Category: Metabolite Pathway / Metabolic

Summary:
Cardiolipin (CL) is an important component of the inner mitochondrial membrane where it constitutes about 20% of the total lipid composition. It is essential for the optimal function of numerous enzymes that are involved in mitochondrial energy metabolism (Wikipedia). Cardiolipin biosynthesis occurs mainly in the mitochondria, but there also exists an alternative synthesis route for CDP-diacylglycerol that takes place in the endoplasmic reticulum. This second route may supplement this pathway. All membrane-localized enzymes are coloured dark green in the image. First, dihydroxyacetone phosphate (or glycerone phosphate) from glycolysis is used by the cytosolic enzyme glycerol-3-phosphate dehydrogenase [NAD(+)] to synthesize sn-glycerol 3-phosphate. Second, the mitochondrial outer membrane enzyme glycerol-3-phosphate acyltransferase esterifies an acyl-group to the sn-1 position of sn-glycerol 3-phosphate to form 1-acyl-sn-glycerol 3-phosphate (lysophosphatidic acid or LPA). Third, the enzyme 1-acyl-sn-glycerol-3-phosphate acyltransferase converts LPA into phosphatidic acid (PA or 1,2-diacyl-sn-glycerol 3-phosphate) by esterifying an acyl-group to the sn-2 position of the glycerol backbone. PA is then transferred to the inner mitochondrial membrane to continue cardiolipin synthesis. Fourth, magnesium-dependent phosphatidate cytidylyltransferase catalyzes the conversion of PA into CDP-diacylglycerol. Fifth, CDP-diacylglycerol--glycerol-3-phosphate 3-phosphatidyltransferase synthesizes phosphatidylglycerophosphate (PGP). Sixth, phosphatidylglycerophosphatase and protein-tyrosine phosphatase dephosphorylates PGP to form phosphatidylglycerol (PG). Last, cardiolipin synthase catalyzes the synthesis of cardiolipin by transferring a phosphatidyl group from a second CDP-diacylglycerol to PG. It requires a divalent metal cation cofactor.

Reactions among these elements:
1. Dihydroxyacetone phosphate + NADH => Glycerol 3-phosphate + NAD; catalyst: Glycerol-3-phosphate dehydrogenase [NAD(+)], cytoplasmic (GPD1)
2. Clupanodonoyl-CoA + Glycerol 3-phosphate => Coenzyme A + LysoPA(22:5(7Z,10Z,13Z,16Z,19Z)/0:0); catalyst: Glycerol-3-phosphate acyltransferase (GPAM)
3. LysoPA(22:5(7Z,10Z,13Z,16Z,19Z)/0:0) + Oleoyl-CoA => PA(22:5(7Z,10Z,13Z,16Z,19Z)/18:1(9Z)) + Coenzyme A; catalyst: 1-Acyl-sn-glycerol-3-phosphate acyltransferase epsilon (AGPAT5)
4. Cytidine triphosphate + PA(22:5(7Z,10Z,13Z,16Z,19Z)/18:1(9Z)) => Pyrophosphate + CDP-DG(22:5(7Z,10Z,13Z,16Z,19Z)/18:1(9Z)); catalyst: Phosphatidate cytidylyltransferase 2 (CDS2)
5. CDP-DG(22:5(7Z,10Z,13Z,16Z,19Z)/18:1(9Z)) + Glycerol 3-phosphate => PGP(22:5(7Z,10Z,13Z,16Z,19Z)/18:1(9Z)) + Cytidine monophosphate; catalyst: CDP-diacylglycerol--glycerol-3-phosphate 3-phosphatidyltransferase, mitochondrial (PGS1)

Proteins:
Glycerol-3-phosphate dehydrogenase [NAD(+)], cytoplasmic (GPD1, P21695); 1-Acyl-sn-glycerol-3-phosphate acyltransferase epsilon (AGPAT5, Q9NUQ2); Phosphatidate cytidylyltransferase 2 (CDS2, O95674); CDP-diacylglycerol--glycerol-3-phosphate 3-phosphatidyltransferase, mitochondrial (PGS1, Q32NB8); Phosphatidylglycerophosphatase and protein-tyrosine phosphatase 1 (PTPMT1, Q8WUK0); Cardiolipin synthase (CRLS1, Q9UJA2); Glycerol-3-phosphate acyltransferase

Genes in the diagram:
GPAM

Metabolites:
CDP-DG(22:5(7Z,10Z,13Z,16Z,19Z)/18:1(9Z)); Clupanodonoyl-CoA; Coenzyme A; Cytidine monophosphate; Cytidine triphosphate; Dihydroxyacetone phosphate; Glycerol 3-phosphate; Hydrogen Ion; LysoPA(22:5(7Z,10Z,13Z,16Z,19Z)/0:0); NAD; NADH; Oleoyl-CoA; PA(22:5(7Z,10Z,13Z,16Z,19Z)/18:1(9Z)); PG(16:0/16:0); PGP(22:5(7Z,10Z,13Z,16Z,19Z)/18:1(9Z)); Phosphate; Pyrophosphate; Water

References:
PMID 16678169, PMID 21173190, PMID 22409430, PMID 16460752, PMID 24549054, PMID 7772607, PMID 14702039, PMID 17974005